One subsystem of P_distasonis (behzadk/ParaGEM), a genome-scale metabolic model of an organism or community that the file does not name: 4 reactions and 5 genes.
The model file names no subsystems; reactions are grouped by the subsystem or pathway that their identifiers have in BiGG, VMH, KEGG or MetaCyc, so a group may be only a fragment of its pathway.

- D-Fructose 1-phosphate <=> Dihydroxyacetone phosphate + D-Glyceraldehyde in the cytosol. D Fructose 1 phosphate D glyceraldehyde 3 phosphate lyase (EC 4.1.2.13), encoded by ABR42407_1.
- GTP + H+ + D-Mannose 1-phosphate => GDP-D-mannose + Diphosphate in the cytosol. Mannose 1 phosphate guanylyltransferase (EC 2.7.7.13), encoded by ABR45491_1.
- H+ [extracellular space] + L-Rhamnose [extracellular space] => H+ [cytosol] + L-Rhamnose [cytosol]. L-rhamnose transport via proton symport, encoded by ABR43081_1.
- NAD+ + D-Sorbitol => D-Fructose + H+ + NADH in the cytosol. D sorbitol dehydrogenase  D fructose producing (EC 1.1.1.15), encoded by ABR43109_1 or ABR43335_1.

Subsystem: Fructose and mannose metabolism